Pathway: Nucleotide metabolism - Defluviicoccus sp. SSA4
KEGG pathway dex01232
Organism: Defluviicoccus sp. SSA4 (Prokaryotes > Bacteria > Alphaproteobacteria > Defluviicoccus)
Genes are placed on KEGG's reference pathway by orthology. The organism may not use every step.
Class: Pathway map

## Guanine ribonucleotide biosynthesis, IMP => GDP,GTP (module M00050, complete in this genome)
Step 1: IMP => Xanthosine 5'-phosphate. IMP + NAD+ + H2O <=> Xanthosine 5'-phosphate + NADH + H+ (R01130, EC 1.1.1.205). Catalysed by IMP dehydrogenase: guaB (HWD60_16240).
Step 2: Xanthosine 5'-phosphate => GMP. ATP + Xanthosine 5'-phosphate + Ammonia <=> AMP + Diphosphate + GMP (R01230, EC 6.3.5.2). Catalysed by GMP synthase (glutamine-hydrolysing): HWD60_09600, guaA (HWD60_16235). Alternatively: ATP + Xanthosine 5'-phosphate + L-Glutamine + H2O <=> AMP + Diphosphate + GMP + L-Glutamate (R01231, EC 6.3.5.2). Catalysed by GMP synthase (glutamine-hydrolysing): HWD60_09600, guaA.
Step 3: GMP <=> GDP. ATP + GMP <=> ADP + GDP (R00332, EC 2.7.4.8). Catalysed by guanylate kinase: gmk (HWD60_12690).
Step 4: GDP <=> GTP. ATP + GDP <=> ADP + GTP (R00330, EC 2.7.4.6). Catalysed by nucleoside-diphosphate kinase: ndk (HWD60_10975).

## Pyrimidine ribonucleotide biosynthesis, UMP => UDP/UTP,CDP/CTP (module M00052, complete in this genome)
Step 1: UMP <=> UDP. ATP + UMP <=> ADP + UDP (R00158, EC 2.7.4.22). Catalysed by uridylate kinase: HWD60_08715.
Step 2: UDP <=> UTP. ATP + UDP <=> ADP + UTP (R00156, EC 2.7.4.6). Catalysed by nucleoside-diphosphate kinase: ndk.
Step 3: UTP => CTP. ATP + UTP + Ammonia <=> ADP + Orthophosphate + CTP (R00571, EC 6.3.4.2). Catalysed by CTP synthase: HWD60_09365. Alternatively: ATP + UTP + L-Glutamine + H2O <=> ADP + Orthophosphate + CTP + L-Glutamate (R00573, EC 6.3.4.2). Catalysed by CTP synthase: HWD60_09365.
Step 4: CTP <=> CDP. ATP + CDP <=> ADP + CTP (R00570, EC 2.7.4.6). Catalysed by nucleoside-diphosphate kinase: ndk.

## Deoxyribonucleotide biosynthesis, ADP/GDP/CDP/UDP => dATP/dGTP/dCTP/dUTP (module M00053, partly present)
Step 1: ADP => dADP. dADP + Thioredoxin disulfide + H2O <=> Thioredoxin + ADP (R02017, EC 1.17.4.1). Catalysed by ribonucleoside-diphosphate reductase alpha chain: HWD60_05115, HWD60_06395.
Step 2: dADP <=> dATP. ATP + dADP <=> ADP + dATP (R01137, EC 2.7.4.6). Catalysed by nucleoside-diphosphate kinase: ndk.
Step 3: New starting compound: GDP => dGDP. dGDP + Thioredoxin disulfide + H2O <=> GDP + Thioredoxin (R02019, EC 1.17.4.1). Catalysed by ribonucleoside-diphosphate reductase alpha chain: HWD60_05115, HWD60_06395.
Step 4: dGDP <=> dGTP. ATP + dGDP <=> ADP + dGTP (R01857, EC 2.7.4.6). Catalysed by nucleoside-diphosphate kinase: ndk.
Step 5: New starting compound: CDP => dCDP. dCDP + Thioredoxin disulfide + H2O <=> Thioredoxin + CDP (R02024, EC 1.17.4.1). Catalysed by ribonucleoside-diphosphate reductase alpha chain: HWD60_05115, HWD60_06395.
Step 6: dCDP <=> dCTP. ATP + dCDP <=> ADP + dCTP (R02326, EC 2.7.4.6). Catalysed by nucleoside-diphosphate kinase: ndk.
Step 7: New starting compound: UDP <=> dUDP. dUDP + Thioredoxin disulfide + H2O <=> Thioredoxin + UDP (R02018, EC 1.17.4.1). Catalysed by ribonucleoside-diphosphate reductase alpha chain: HWD60_05115, HWD60_06395.
Step 8: dUDP <=> dUTP. ATP + dUDP <=> ADP + dUTP (R02331, EC 2.7.4.6). Catalysed by nucleoside-diphosphate kinase: ndk.

## Adenine ribonucleotide degradation, AMP => Urate (module M00958, partly present)
Step 1: AMP => IMP. Reaction R00181. No gene is listed for this step.
Step 2: IMP => Inosine. IMP + H2O <=> Inosine + Orthophosphate (R01126, EC 3.1.3.5). Catalysed by 5'/3'-nucleotidase: HWD60_04880.
Step 3: From the substrate of step 1: AMP => Adenosine. AMP + H2O <=> Adenosine + Orthophosphate (R00183, EC 3.1.3.5). Catalysed by 5'/3'-nucleotidase: HWD60_04880.
Step 4: Adenosine => Inosine. Adenosine + H2O <=> Inosine + Ammonia (R01560, EC 3.5.4.4). Catalysed by purine-nucleoside/S-methyl-5'-thioadenosine phosphorylase / adenosine deaminase: pgeF (HWD60_13220).
Step 5: Inosine <=> Hypoxanthine. Inosine + Orthophosphate <=> Hypoxanthine + alpha-D-Ribose 1-phosphate (R01863, EC 2.4.2.1). Catalysed by purine-nucleoside/S-methyl-5'-thioadenosine phosphorylase / adenosine deaminase: pgeF.
Step 6: Hypoxanthine => Xanthine. Reaction R01768 or R01769. No gene is listed for this step.
Step 7: Xanthine => Urate. Reaction R02103 or R02107. No gene is listed for this step.

## Adenine ribonucleotide biosynthesis, IMP => ADP,ATP (module M00049, partly present)
Step 1: IMP => N6-(1,2-Dicarboxyethyl)-AMP. GTP + IMP + L-Aspartate <=> GDP + Orthophosphate + N6-(1,2-Dicarboxyethyl)-AMP (R01135, EC 6.3.4.4). Catalysed by adenylosuccinate synthase: HWD60_01520.
Step 2: N6-(1,2-Dicarboxyethyl)-AMP => AMP. N6-(1,2-Dicarboxyethyl)-AMP <=> Fumarate + AMP (R01083, EC 4.3.2.2). Catalysed by adenylosuccinate lyase: HWD60_18090.
Step 3: AMP <=> ADP. Reaction R00127 or R00333. No gene is listed for this step.
Step 4: ADP <=> ATP. ATP + NDP <=> ADP + Nucleoside triphosphate (R00331, EC 2.7.4.6). Catalysed by nucleoside-diphosphate kinase: ndk.

## Guanine ribonucleotide degradation, GMP => Urate (module M00959, partly present)
Step 1: GMP => Guanosine. GMP + H2O <=> Guanosine + Orthophosphate (R01227, EC 3.1.3.5). Catalysed by 5'/3'-nucleotidase: HWD60_04880.
Step 2: Guanosine <=> Guanine. Guanosine + Orthophosphate <=> Guanine + alpha-D-Ribose 1-phosphate (R02147, EC 2.4.2.1). Catalysed by purine-nucleoside/S-methyl-5'-thioadenosine phosphorylase / adenosine deaminase: pgeF.
Step 3: Guanine => Xanthine. Reaction R01676. No gene is listed for this step.
Step 4: Xanthine => Urate. Reaction R02103 or R02107. No gene is listed for this step.

## Further reactions
  dUMP => dTMP. 5,10-Methylenetetrahydrofolate + dUMP + NADPH + H+ <=> Tetrahydrofolate + dTMP + NADP+ (R06613, EC 2.1.1.148). Catalysed by thymidylate synthase (FAD): HWD60_18055.
  dTDP <=> dTTP. ATP + dTDP <=> ADP + dTTP (R02093, EC 2.7.4.6). Catalysed by nucleoside-diphosphate kinase: ndk.
  Adenine <=> AMP. AMP + Diphosphate <=> Adenine + 5-Phospho-alpha-D-ribose 1-diphosphate (R00190, EC 2.4.2.7). Catalysed by adenine phosphoribosyltransferase: HWD60_12005.
  dGMP => Deoxyguanosine. dGMP + H2O <=> Deoxyguanosine + Orthophosphate (R01968, EC 3.1.3.5). Catalysed by 5'/3'-nucleotidase: HWD60_04880.
  Guanine => GMP. GMP + Diphosphate <=> Guanine + 5-Phospho-alpha-D-ribose 1-diphosphate (R01229, EC 2.4.2.22). Catalysed by xanthine phosphoribosyltransferase: gpt (HWD60_15755).
  dGMP <=> dGDP. ATP + dGMP <=> ADP + dGDP (R02090, EC 2.7.4.8). Catalysed by guanylate kinase: gmk.
  UMP => Uridine. UMP + H2O <=> Uridine + Orthophosphate (R00963, EC 3.1.3.5). Catalysed by 5'/3'-nucleotidase: HWD60_04880.
  CMP => Cytidine. CMP + H2O <=> Cytidine + Orthophosphate (R00511, EC 3.1.3.5). Catalysed by 5'/3'-nucleotidase: HWD60_04880.
  dUMP => Deoxyuridine. dUMP + H2O <=> Deoxyuridine + Orthophosphate (R02102, EC 3.1.3.5). Catalysed by 5'/3'-nucleotidase: HWD60_04880.
  dCMP => Deoxycytidine. dCMP + H2O <=> Deoxycytidine + Orthophosphate (R01664, EC 3.1.3.5). Catalysed by 5'/3'-nucleotidase: HWD60_04880.
  dTMP => Thymidine. dTMP + H2O <=> Thymidine + Orthophosphate (R01569, EC 3.1.3.5). Catalysed by 5'/3'-nucleotidase: HWD60_04880.
  dTTP => dTMP. dTTP + H2O <=> dTMP + Diphosphate (R11323, EC 3.6.1.-). Catalysed by nucleoside triphosphate pyrophosphatase: maf (HWD60_11090), HWD60_17910.
  Adenosine <=> Adenine. Adenosine + Orthophosphate <=> Adenine + alpha-D-Ribose 1-phosphate (R01561, EC 2.4.2.1). Catalysed by purine-nucleoside/S-methyl-5'-thioadenosine phosphorylase / adenosine deaminase: pgeF.
  Xanthine => Xanthosine 5'-phosphate. Xanthosine 5'-phosphate + Diphosphate <=> Xanthine + 5-Phospho-alpha-D-ribose 1-diphosphate (R02142, EC 2.4.2.22). Catalysed by xanthine phosphoribosyltransferase: gpt.
  Xanthosine 5'-phosphate => Xanthosine. Xanthosine 5'-phosphate + H2O <=> Xanthosine + Orthophosphate (R02719, EC 3.1.3.5). Catalysed by 5'/3'-nucleotidase: HWD60_04880.
  UTP => UMP. UTP + H2O <=> UMP + Diphosphate (R00662, EC 3.6.1.-). Catalysed by nucleoside triphosphate pyrophosphatase: maf, HWD60_17910.
  CTP => CMP. CTP + H2O <=> CMP + Diphosphate (R00515, EC 3.6.1.-). Catalysed by nucleoside triphosphate pyrophosphatase: maf, HWD60_17910.
  XTP => Xanthosine 5'-phosphate. XTP + H2O <=> Xanthosine 5'-phosphate + Diphosphate (R02720, EC 3.6.1.66). Catalysed by XTP/dITP diphosphohydrolase: rdgB (HWD60_01495).
  dIDP <=> dITP. ATP + dIDP <=> ADP + dITP (R03530, EC 2.7.4.6). Catalysed by nucleoside-diphosphate kinase: ndk.
  dITP => 2'-Deoxyinosine 5'-phosphate. dITP + H2O <=> 2'-Deoxyinosine 5'-phosphate + Diphosphate (R03531, EC 3.6.1.66). Catalysed by XTP/dITP diphosphohydrolase: rdgB.
  2'-Deoxyinosine 5'-phosphate => Deoxyinosine. 2'-Deoxyinosine 5'-phosphate + H2O <=> Deoxyinosine + Orthophosphate (R12958, EC 3.1.3.5). Catalysed by 5'/3'-nucleotidase: HWD60_04880.
  IDP <=> ITP. ATP + IDP <=> ADP + ITP (R00722, EC 2.7.4.6). Catalysed by nucleoside-diphosphate kinase: ndk.
  dAMP => Deoxyadenosine. dAMP + H2O <=> Deoxyadenosine + Orthophosphate (R02088, EC 3.1.3.5). Catalysed by 5'/3'-nucleotidase: HWD60_04880.

## Modules complete in this genome
  Guanine ribonucleotide biosynthesis, IMP => GDP,GTP (M00050)
  Pyrimidine ribonucleotide biosynthesis, UMP => UDP/UTP,CDP/CTP (M00052)
